Phosphonate and phosphinate metabolism in Capnocytophaga canimorsus (strain 5)
Subsystem of Path2Models BMID000000140855, a genome-scale metabolic model of Capnocytophaga canimorsus (strain 5). It holds 2 reactions and 2 genes.
The model assigns no subsystems; reactions are grouped by the KEGG pathway of their KEGG reaction, so a group may be only a fragment of its pathway. Arrows are two-way because the pipeline did not curate directions.

1. Phosphonoacetate phosphonohydrolase, EC 3.11.1.2
   H2O + hydrogen phosphonatoacetate(2-) <=> H(+) + acetate + phosphate  (intracellular)
   Genes: Ccan_00880

2. alpha-D-Ribose-1,2-cyclic-phosphate-5-phosphate + H2O <=> D-Ribose 1,5-bisphosphate, EC 3.1.4.55
   kegg_C20440 + H2O <=> alpha-D-ribose 1,5-bisphosphate  (intracellular)
   Genes: Ccan_18340

Genes: Ccan_00880, Ccan_18340